Pyruvate metabolism in Borrelia turicatae
Subsystem of 142.3 (emmamglass/Bacterial_Pathogens_GENRE_Database), a genome-scale metabolic model of Borrelia turicatae. It holds 3 reactions and 3 genes.
The model file names no subsystems; reactions are grouped by the subsystem or pathway that their identifiers have in BiGG, VMH, KEGG or MetaCyc, so a group may be only a fragment of its pathway.
Gene identifiers with a prefix, such as btu:BT0348, appear to be sequence matches in KEGG and can belong to other species.

1. NTP:pyruvate O2-phosphotransferase (rxn01667_c), EC 2.7.1.40
   NTP + Pyruvate ⇌ NDP + Phosphoenolpyruvate + H+  (cytosol)
   Genes: btu:BT0348

2. Glyoxalase Ii (rxn33079_c), EC 3.1.2.6
   (R)-S-Lactoylglutathione + H2O ⇌ GSH + D-Lactate + H+  (cytosol)
   Genes: gyc:GYMC61_2913

3. Acylphosphatase (rxn34196_c), EC 3.6.1.7
   Acetylphosphate + H2O → Phosphate + Acetate + H+  (cytosol)
   Genes: bdu:BDU_13012

Genes: btu:BT0348, gyc:GYMC61_2913, bdu:BDU_13012